Pathway: Sulfur cycle - Clostridium sp. BNL1100
KEGG pathway clb01320
Organism: Clostridium sp. BNL1100 (Prokaryotes > Bacteria > Clostridia > Clostridium)
Projected from a reference pathway through KEGG orthologs, so not all of it need apply to this organism.
Class: Pathway map

Sulfur is one of the six most common chemical elements CHNOPS that constitute living organisms. This map shows a biogeochemical cycle of sulfur compounds and how different microorganisms are responsible for chemical transformations under different environments including atmospheric, hydrospheric and lithospheric environments. Details of chemical reactions and responsible enzymes are shown in map00920 for Sulfur metabolism. Here chemical transformations are represented by KEGG modules, including sulfur reduction from elemental sulfur to hydrogen sulfide by sulfur-reducing bacteria and archaea, sulfide oxidation from hydrogen sulfide to elemental sulfur by sulfur-oxidizing phototrophs, sulfur oxidataion from thiosulfate to sulfate by sulfur-oxidizing chemotrophs, dissimilatory sulfate reduction by sulfate-reducing bacteria and archaea, and assimilatory sulfate reduction by both prokaryotes and eukaryotes excluding animals.

Assimilatory sulfate reduction, sulfate => H2S (module M00176, partly present):
1) Sulfate => Adenylyl sulfate. ATP + Sulfate <=> Diphosphate + Adenylyl sulfate (R00529, EC 2.7.7.4). Catalysed by bifunctional enzyme CysN/CysC: Clo1100_1949; sulfate adenylyltransferase subunit 2: Clo1100_1950.
2) Adenylyl sulfate => 3'-Phosphoadenylyl sulfate. ATP + Adenylyl sulfate <=> ADP + 3'-Phosphoadenylyl sulfate (R00509, EC 2.7.1.25). Catalysed by bifunctional enzyme CysN/CysC: Clo1100_1949.
3) 3'-Phosphoadenylyl sulfate => Sulfite. Thioredoxin + 3'-Phosphoadenylyl sulfate <=> Thioredoxin disulfide + Sulfite + Adenosine 3',5'-bisphosphate (R02021, EC 1.8.4.8). Catalysed by phosphoadenosine phosphosulfate reductase: Clo1100_1951.
4) Sulfite => Hydrogen sulfide. Reaction R00858 or R00859. No gene is listed for this step.

Further reactions:
- Hydrogen sulfide => L-Cysteine. O-Acetyl-L-serine + Hydrogen sulfide <=> L-Cysteine + Acetate (R00897, EC 2.5.1.47). Catalysed by cysteine synthase: Clo1100_0867, Clo1100_1800.

Modules complete in this genome:
- Cysteine biosynthesis, serine => cysteine (M00021)
